Citrate cycle (TCA cycle) in Helicobacter pylori (strain P12)
Subsystem of Path2Models BMID000000142024, a genome-scale metabolic model of Helicobacter pylori (strain P12). It holds 19 reactions and 20 genes.
The model assigns no subsystems; reactions are grouped by the KEGG pathway of their KEGG reaction, so a group may be only a fragment of its pathway. Arrows are two-way because the pipeline did not curate directions.

1. oxalosuccinate carboxy-lyase (2-oxoglutarate-forming) (MNXR5404_i), EC 1.1.1.41, 1.1.1.42, 4.1.1.-
   H(+) + oxalatosuccinate(3-) <=> CO(2) + 2-oxoglutarate  (intracellular)
   Genes: HPP12_0023 or MetaCyc_GJ8D_28_MONOMER

2. 2-oxoglutarate:ferredoxin oxidoreductase (decarboxylating) (MNXR3972_i), EC 1.2.7.3
   2 H(+) + CO(2) + 2 reduced ferredoxin + succinyl-CoA(5-) <=> CoA + 2 oxidized ferredoxin + 2-oxoglutarate  (intracellular)
   Genes: HPP12_0595 or HPP12_0596 or HPP12_0597 or HPP12_0598

3. Isocitrate:NAD+ oxidoreductase (decarboxylating) (MNXR31728_i), EC 1.1.1.286, 1.1.1.41
   NAD(+) + isocitrate(3-) <=> NADH(2-) + CO(2) + 2-oxoglutarate  (intracellular)
   Genes: HPP12_0023

4. R00621 (MNXR59171_i), EC 1.2.4.2
   2 H(+) + 2-oxoglutarate + Thiamine diphosphate <=> CO(2) + 3-Carboxy-1-hydroxypropyl-ThPP  (intracellular)
   Genes: HPP12_0595 or HPP12_0596 or HPP12_0597 or HPP12_0598

5. R03316 (MNXR59473_i), EC 1.2.4.2
   [Dihydrolipoyllysine-residue succinyltransferase] S-succinyldihydrolipoyllysine + Thiamine diphosphate <=> 3-Carboxy-1-hydroxypropyl-ThPP + Enzyme N6-(lipoyl)lysine  (intracellular)
   Genes: HPP12_0595 or HPP12_0596 or HPP12_0597 or HPP12_0598

6. enzyme N6-(dihydrolipoyl)lysine:NAD+ oxidoreductase (MNXR60456_i), EC 1.8.1.4
   H(+) + NADH(2-) + Enzyme N6-(lipoyl)lysine <=> dihydrolipoylprotein + NAD(+)  (intracellular)
   Genes: HPP12_0595 or HPP12_0596 or HPP12_0597 or HPP12_0598 or HPP12_1073 or HPP12_1074 or HPP12_1075 or HPP12_1076

7. succinyl-CoA:enzyme N6-(dihydrolipoyl)lysine S-succinyltransferase (MNXR15076_i), EC 2.3.1.61
   dihydrolipoylprotein + succinyl-CoA(5-) <=> CoA + [Dihydrolipoyllysine-residue succinyltransferase] S-succinyldihydrolipoyllysine  (intracellular)
   Genes: HPP12_0595 or HPP12_0596 or HPP12_0597 or HPP12_0598

8. acetyl-CoA:enzyme N6-(dihydrolipoyl)lysine S-acetyltransferase (MNXR15075_i), EC 2.3.1.12
   dihydrolipoylprotein + acetyl-CoA(4-) <=> CoA + [Dihydrolipoyllysine-residue acetyltransferase] S-acetyldihydrolipoyllysine  (intracellular)
   Genes: HPP12_1073 or HPP12_1074 or HPP12_1075 or HPP12_1076

9. R03270 (MNXR59470_i), EC 1.2.4.1
   H(+) + [Dihydrolipoyllysine-residue acetyltransferase] S-acetyldihydrolipoyllysine + Thiamine diphosphate <=> 2-Hydroxyethyl-ThPP + Enzyme N6-(lipoyl)lysine  (intracellular)
   Genes: HPP12_1073 or HPP12_1074 or HPP12_1075 or HPP12_1076

10. pyruvate:thiamin diphosphate acetaldehydetransferase (decarboxylating) (MNXR59103_i), EC 1.2.4.1, 2.2.1.6, 4.1.1.1
   H(+) + H(+) + pyruvate + Thiamine diphosphate <=> CO(2) + 2-Hydroxyethyl-ThPP  (intracellular)
   Genes: HPP12_1073 or HPP12_1074 or HPP12_1075 or HPP12_1076

11. pyruvate:ferredoxin 2-oxidoreductase (CoA-acetylating) (MNXR56605_i), EC 1.2.7.-, 1.2.7.1
   H(+) + CO(2) + reduced ferredoxin + acetyl-CoA(4-) <=> CoA + oxidized ferredoxin + pyruvate  (intracellular)
   Genes: HPP12_1073 or HPP12_1074 or HPP12_1075 or HPP12_1076 or MetaCyc_GJ8D_1107_MONOMER

12. (S)-malate:NAD+ oxidoreductase (MNXR3464_i), EC 1.1.1.299, 1.1.1.37, 1.1.1.38
   H(+) + NADH(2-) + oxaloacetate <=> NAD(+) + (S)-malate  (intracellular)

13. (S)-malate hydro-lyase (fumarate-forming) (MNXR2338_i), EC 4.2.1.2
   H2O + fumarate(2-) <=> (S)-malate  (intracellular)
   Genes: HPP12_1289 or MetaCyc_GJ8D_1329_MONOMER

14. Isocitrate:NADP+ oxidoreductase (MNXR35657_i), EC 1.1.1.42
   H(+) + oxalatosuccinate(3-) + NADPH <=> NADP(+) + isocitrate(3-)  (intracellular)
   Genes: HPP12_0023

15. isocitrate hydro-lyase (cis-aconitate-forming) (MNXR30609_i), EC 4.2.1.3
   H2O + cis-aconitate(3-) <=> isocitrate(3-)  (intracellular)
   Genes: HPP12_0788

16. citrate hydro-lyase (cis-aconitate-forming) (MNXR443_i), EC 4.2.1.3, 4.2.1.4
   H2O + cis-aconitate(3-) <=> citrate  (intracellular)
   Genes: HPP12_0788 or MetaCyc_GJ8D_803_MONOMER

17. acetyl-CoA:oxaloacetate C-acetyltransferase (thioester-hydrolysing) (MNXR1298_i), EC 2.3.3.1, 2.3.3.3, 4.1.3.7
   H2O + acetyl-CoA(4-) + oxaloacetate <=> H(+) + CoA + citrate  (intracellular)
   Genes: HPP12_0022 or MetaCyc_GJ8D_27_MONOMER

18. acetyl-CoA:oxaloacetate C-acetyltransferase [(pro-S)-carboxymethyl-forming, ADP-phosphorylating] (MNXR389_i), EC 2.3.3.8, 4.1.3.6
   CoA + citrate + ATP <=> acetyl-CoA(4-) + oxaloacetate + ADP + phosphate  (intracellular)
   Genes: HPP12_0022

19. Succinate:ubiquinone oxidoreductase (MNXR35686_i), EC 1.3.5.1
   succinate(2-) + Ubiquinone <=> Ubiquinol + fumarate(2-)  (intracellular)
   Genes: HPP12_0192 or HPP12_0193 or HPP12_0194